De Novo Triacylglycerol Biosynthesis TG(20:0/i-18:0/i-14:0) (SMP0159961, PW161630)

Organism: Bos taurus
Category: Metabolite Pathway / Metabolic
Propagated by homology from SMP0034263

Summary:
A triglyceride (TG, triacylglycerol, TAG, or triacylglyceride) is an ester derived from glycerol and three fatty acids. Triglycerides are the main constituents of body fat in humans and other animals, as well as vegetable fat. They are also present in the blood to enable the bidirectional transference of adipose fat and blood glucose from the liver, and are a major component of human skin oils. (Wikipedia) De novo biosynthesis of triglycerides is also known as the phosphatidic acid pathway, and it is mainly associated with the liver and adipose tissue. All membrane-localized enzymes are coloured dark green in the image. First, dihydroxyacetone phosphate (or glycerone phosphate) from glycolysis is used by the cytosolic enzyme glycerol-3-phosphate dehydrogenase [NAD(+)] to synthesize sn-glycerol 3-phosphate. Second, the mitochondrial outer membrane enzyme glycerol-3-phosphate acyltransferase esterifies an acyl-group to the sn-1 position of sn-glycerol 3-phosphate to form 1-acyl-sn-glycerol 3-phosphate (lysophosphatidic acid or LPA). The next three steps are localized to the endoplasmic reticulum membrane. The enzyme 1-acyl-sn-glycerol-3-phosphate acyltransferase converts LPA into phosphatidic acid (1,2-diacyl-sn-glycerol 3-phosphate) by esterifying an acyl-group to the sn-2 position of the glycerol backbone. Next, magnesium-dependent phosphatidate phosphatase catalyzes the conversion of phosphatidic acid into diacylglycerol. Last, the enzyme diacylglycerol O-acyltransferase synthesizes triacylglycerol from diacylglycerol and a fatty acyl-CoA.

Reactions among these elements:
1. Dihydroxyacetone phosphate + NADH => Glycerol 3-phosphate + NAD; catalyst: Glycerol-3-phosphate dehydrogenase [NAD(+)], cytoplasmic (GPD1)
2. Eicosanoyl-CoA + Glycerol 3-phosphate => Coenzyme A + LysoPA(20:0/0:0); catalyst: Glycerol-3-phosphate acyltransferase (GNPAT)
3. LysoPA(20:0/0:0) + Isooctadecanoyl-CoA => Coenzyme A + PA(20:0/i-18:0); catalyst: 1-Acyl-sn-glycerol-3-phosphate acyltransferase (AGPAT1)
4. PA(20:0/i-18:0) + Water => DG(20:0/i-18:0/0:0) + Phosphate; catalyst: Phosphatidate phosphatase
5. DG(20:0/i-18:0/0:0) + Isotetradecanoyl-CoA => TG(20:0/i-18:0/i-14:0) + Coenzyme A; catalyst: Diacylglycerol O-acyltransferase

Proteins:
Glycerol-3-phosphate dehydrogenase [NAD(+)], cytoplasmic (GPD1, Q5EA88)

Metabolites:
Coenzyme A; DG(20:0/i-18:0/0:0); Dihydroxyacetone phosphate; Eicosanoyl-CoA; Glycerol 3-phosphate; Hydrogen Ion; Isooctadecanoyl-CoA; Isotetradecanoyl-CoA; LysoPA(20:0/0:0); NAD; NADH; PA(20:0/i-18:0); Phosphate; TG(20:0/i-18:0/i-14:0); Water

References:
PMID 16305752, PMID 16276094, PMID 11860120, PMID 19393038, PMID 11827942, PMID 12077321